Reactions with no subsystem in Eubacterium sp. CAG:156 (part 2 of 2)
Subsystem of 1262880.0 (lanl/friendlyNets), a genome-scale metabolic model of Eubacterium sp. CAG:156. It holds 215 reactions and 171 genes.

reaction | equation | compartment | EC | gene rule | PMID
rxn00460_c0: UTP:pyruvate 2-O-phosphotransferase | UTP + Pyruvate -> UDP + Phosphoenolpyruvate + H+ | cytosol | 2.7.1.40 | CDA29064.1 | -
rxn05938_c0: pyruvate ferredoxin oxidoreductase | Reducedferredoxin + CO2 + Acetyl-CoA + H+ <-> Oxidizedferredoxin + CoA + Pyruvate | cytosol | 1.2.7.1 | CDA28491.1 or CDA28488.1 or CDA28490.1 or CDA28489.1 | -
rxn00411_c0: CTP:pyruvate 2-O-phosphotransferase | Pyruvate + CTP -> Phosphoenolpyruvate + H+ + CDP | cytosol | 2.7.1.40 | CDA29064.1 | -
rxn02185_c0: 2-Acetolactate pyruvate-lyase (carboxylating) | Pyruvate + 2-Hydroxyethyl-ThPP -> ALCTT + TPP | cytosol | 2.2.1.6 | - | -
rxn03194_c0: (S)-2-Aceto-2-hydroxybutanoate pyruvate-lyase (carboxylating) | 2-Oxobutyrate + 2-Hydroxyethyl-ThPP <-> TPP + 2-Aceto-2-hydroxybutanoate | cytosol | 2.2.1.6 | CDA28481.1 and CDA28262.1 | -
rxn11274_c0: pyruvate carboxylase | H2O + ATP + CO2 + Pyruvate -> ADP + Phosphate + Oxaloacetate + 2 H+ | cytosol | - | - | -
rxn07193_c0: 3-(indol-3-yl)pyruvate:ferredoxin oxidoreductase (decarboxylating,CoA-indole-acetylating) | Indolepyruvate + CoA + Oxidizedferredoxin <-> S-2-(Indol-3-yl)acetyl-CoA + CO2 + Reducedferredoxin | cytosol | 1.2.7.8 | CDA29777.1 or CDA28764.1 or CDA28763.1 or CDA29776.1 | -
rxn03406_c0: Undecaprenyl-diphospho-N-acetylmuramoyl-(N-acetylglucosamine)- | Undecaprenyl-diphospho-N-acetylmuramoyl-(N-acetylglucosamine)-L-alanyl-D-glutamyl-L-lysyl-D-alanyl-D-alanine + ATP + NH3 -> Undecaprenyl-diphospho-N-acetylmuramoyl-(N-acetylglucosamine)-L-alanyl-D-glutaminyl-L-lysyl-D-alanyl-D-alanine + ADP + Phosphate + H+ | cytosol | 6.3.1.2 | CDA28361.1 | -
rxn09562_c0: guanylate kinase (GMP:dATP) | H+ + dATP + GMP <-> GDP + dADP | cytosol | - | CDA29703.1 | -
rxn05365_c0: 6-methyl-3-hydroxy-octanoyl-ACP hydro-lyase | 6-methyl-3-hydroxy-octanoyl-ACP <-> 6-methyl-trans-oct-2-enoyl-ACP + H2O | cytosol | 4.2.1.0 | CDA28541.1 | -
rxn13784_c0: RNA transcription | -> RNA transcription | cytosol | - | (CDA28495.1 or CDA28494.1) and CDA28080.1 and CDA29019.1 and CDA28590.1 and CDA29189.1 and (CDA28495.1 or CDA28494.1) and CDA29113.1 | -
rxn10285_c0: isotetradecanoyl-UDP-glucosyltransferase (monoglucosyl) | 1,2-Diisotetradecanoyl-sn-glycerol + UDP-glucose <-> Monoglucosyl-1,2 diisotetradecanoylglycerol + UDP | cytosol | - | CDA29442.1 | -
rxn10276_c0: isotetradecanoyl-UDP-glucosyltransferase (diglucosyl) | UDP-glucose + Monoglucosyl-1,2 diisotetradecanoylglycerol <-> UDP + Diglucosyl-1,2 diisotetradecanoylglycerol | cytosol | - | CDA29442.1 | -
rxn10294_c0: isotetradecanoyl-lipoteichoic acid synthesis (n=24), linked, unsubstituted | Diglucosyl-1,2 diisotetradecanoylglycerol + 24 CDPglycerol <-> Isotetradecanoyllipoteichoic acid (n=24), linked, unsubstituted + 24 CMP + 24 H+ | cytosol | 2.7.8.12 | CDA29377.1 or CDA29380.1 or CDA29379.1 | -
rxn08893_c0: murein D,D-carboxypeptidase (murein5p4p) (periplasm) | two linked disacharide pentapeptide and tetrapeptide murein units (uncrosslinked, middle of chain) + H2O <-> D-Alanine + two linked disacharide tetrapeptide murein units (uncrosslinked, middle of chain) | cytosol | 3.4.16.4 | CDA28424.1 or CDA28990.1 or CDA28383.1 or CDA29408.1 or CDA28993.1 | -
rxn09359_c0: UDP-N-acetylmuramoyl-L-alanyl-D-gamma-glutamyl-meso-2,6-diaminopimelate-D-alanine L,D-carboxypeptidase | UDP-N-acetylmuramoyl-L-alanyl-D-gamma-glutamyl-meso-2,6-diaminopimelate-D-alanine + H2O <-> UDP-N-acetylmuramoyl-L-alanyl-D-gamma-glutamyl-meso-2-6-diaminopimelate + D-Alanine | cytosol | - | CDA28797.1 | -
rxn08890_c0: murein D,D-carboxypeptidase (murein5px4p) (periplasm) | two disacharide linked murein units, pentapeptide crosslinked tetrapeptide (A2pm->D-ala) (middle of chain) + H2O <-> D-Alanine + two disacharide linked murein units, tetrapeptide corsslinked tetrapeptide (A2pm->D-ala) (middle of chain) | cytosol | 3.4.16.4 | CDA28424.1 or CDA28990.1 or CDA28383.1 or CDA29408.1 or CDA28993.1 | -
rxn10191_c0: D-alanine-poly(phosphoribitol) ligase | 45 ATP + 45 D-Alanine + Prenol-45n teichoic acid -> 45 PPi + 45 AMP + 90 H+ + Prenol-45n teichoic acid-alanine substituted | cytosol | 6.1.1.13 | - | -
rxn10318_c0: stearoyl-lipoteichoic acid synthesis (n=24), unlinked, D-alanine substituted | 24 ATP + 24 D-Alanine + Stearoyllipoteichoic acid (n=24), linked, unsubstituted -> 24 PPi + 24 AMP + 48 H+ + Stearoyllipoteichoic acid (n=24), linked, D-alanine substituted | cytosol | - | - | -
rxn08895_c0: murein D,D-endopeptidase (murein4px4p) (periplasm) | two disacharide linked murein units, tetrapeptide corsslinked tetrapeptide (A2pm->D-ala) (middle of chain) + H2O <-> two linked disacharide tetrapeptide murein units (uncrosslinked, middle of chain) | cytosol | - | CDA28424.1 or CDA28990.1 or CDA28383.1 or CDA29408.1 or CDA28993.1 | -
rxn07980_c0: 3-hydroxyacyl-[acyl-carrier-protein] dehydratase (n-C18:1) | (R)-3-hydroxy-cis-vacc-11-enoyl-[acyl-carrier protein] <-> trans-3-cis-11-vacceoyl-[acyl-carrier protein] + H2O | cytosol | 4.2.1.61 | CDA28541.1 | -
rxn08306_c0: CDP-diacylglycerol synthetase (n-C12:0) | 1,2-didodecanoyl-sn-glycerol 3-phosphate + CTP -> CDP-1,2-didodecanoylglycerol + PPi + H+ | cytosol | 2.7.7.41 | CDA29096.1 | -
rxn12643_c0: aminopeptidase | Ala-Leu + H2O -> L-Leucine + L-Alanine | cytosol | 3.4.13.18 | CDA29195.1 | -
rxn05251_c0: FACOAL170(anteiso) | fa12 + ATP + CoA -> fa12coa + PPi + AMP | cytosol | 6.2.1.3 | CDA29779.1 | -
rxn13782_c0: Protein biosynthesis | -> Protein biosynthesis | cytosol | - | (CDA28776.1 and CDA28632.1 and CDA30089.1 and CDA29858.1 and CDA28476.1 and CDA28497.1 and CDA29214.1 and CDA28196.1 and CDA29199.1 and CDA29201.1 and CDA29881.1 and CDA29043.1 and CDA29204.1 and CDA28468.1 and CDA28464.1 and CDA29192.1 and CDA28869.1 and (CDA28775.1 or CDA28355.1) and CDA29210.1 and CDA29016.1 and CDA28467.1 and CDA29213.1 and CDA29218.1 and (CDA28117.1 or CDA28368.1) and CDA28870.1 and CDA29217.1 and CDA28944.1 and CDA29435.1 and CDA28650.1 and CDA29207.1 and CDA28369.1 and CDA28081.1 and CDA29361.1 and CDA29912.1 and CDA29215.1 and CDA28367.1 and CDA29205.1 and CDA29647.1 and CDA29198.1 and CDA29029.1 and CDA29216.1 and CDA29753.1 and CDA28502.1 and CDA29042.1 and CDA29211.1 and CDA29138.1 and CDA29721.1 and CDA29208.1 and CDA29025.1 and CDA28498.1 and CDA29202.1 and CDA29203.1 and CDA29856.1 and CDA29193.1 and CDA28482.1 and CDA29744.1 and CDA29121.1 and CDA29200.1 and CDA29188.1 and CDA29190.1 and CDA30077.1 and CDA28858.1 and CDA28457.1 and CDA28483.1 and CDA29743.1 and CDA29191.1 and CDA29212.1 and CDA29411.1 and CDA29209.1 and CDA28194.1 and CDA29206.1) or CDA28496.1 or CDA29556.1 or CDA28499.1 | -
rxn10282_c0: stearoyl-UDP-glucosyltransferase (monoglucosyl) | 1,2-Diacyl-sn-glycerol dioctadecanoyl + UDP-glucose <-> Monoglucosyl-1,2 distearoylglycerol + UDP | cytosol | - | CDA29442.1 | -
rxn10273_c0: stearoyl-UDP-glucosyltransferase (diglucosyl) | UDP-glucose + Monoglucosyl-1,2 distearoylglycerol <-> UDP + Diglucosyl-1,2 distearoylglycerol | cytosol | - | CDA29442.1 | -
rxn10291_c0: stearoyl-lipoteichoic acid synthesis (n=24), linked, unsubstituted | Diglucosyl-1,2 distearoylglycerol + 24 CDPglycerol <-> Stearoyllipoteichoic acid (n=24), linked, unsubstituted + 24 CMP + 24 H+ | cytosol | 2.7.8.12 | CDA29377.1 or CDA29380.1 or CDA29379.1 | -
rxn10309_c0: stearoyl-lipoteichoic acid synthesis (n=24), linked, N-acetylglucosamine substituted | 24 UDP-N-acetylglucosamine + Stearoyllipoteichoic acid (n=24), linked, unsubstituted -> 24 UDP + Stearoyllipoteichoic acid (n=24), linked, N-acetyl-D-glucosamine | cytosol | 2.7.8.- | - | -
rxn10300_c0: stearoyl-lipoteichoic acid synthesis (n=24), linked, glucose substituted | 24 UDP-glucose + Stearoyllipoteichoic acid (n=24), linked, unsubstituted -> 24 UDP + Stearoyllipoteichoic acid (n=24), linked, glucose substituted | cytosol | 2.4.1.52 | - | -
rxn09176_c0: polyphosphate kinase | ATP + Phosphate <-> ADP + PPi | cytosol | 2.7.4.1 | CDA28071.1 | -
rxn03269_c0: dTDP-6-deoxy-L-mannose:NADP+ 4-oxidoreductase | GDP-L-rhamnose + NADP <-> GDP-4-oxo-L-rhamnose + NADPH + H+ | cytosol | 1.1.1.133 | CDA29592.1 | -
rxn08310_c0: CDP-diacylglycerol synthetase (n-C16:1) | 1,2-dihexadec-9-enoyl-sn-glycerol 3-phosphate + CTP -> CDP-1,2-dihexadec-9-enoylglycerol + PPi + H+ | cytosol | 2.7.7.41 | CDA29096.1 | -
rxn10224_c0: anteisopentadecanoyl-phosphatidate cytidylyltransferase | 1,2-dianteisopentadecanoyl-sn-glycerol 3-phosphate + CTP -> PPi + H+ + CDP-1,2-dianteisopentadecanoylglycerol | cytosol | 2.7.7.41 | CDA29096.1 | -
rxn08073_c0: N-Acetyl-D-glucosamine(anhydrous)N-Acetylmuramyl-tripeptide amidase | N-Acetyl-D-glucosamine(anhydrous)N-Acetylmuramyl-tripeptide + H2O <-> L-alanine-D-glutamate-meso-2,6-diaminoheptanedioate + N-Acetyl-D-glucosamine(anhydrous)N-Acetylmuramic acid | cytosol | - | CDA30097.1 or CDA28802.1 | -
rxn08123_c0: anhydrous-N-Acetylmuramyl-tripeptide amidase | 1,6-anhydrous-N-Acetylmuramyl-tripeptide + H2O <-> 1,6-anhydrous-N-Acetylmuramate + L-alanine-D-glutamate-meso-2,6-diaminoheptanedioate | cytosol | - | CDA30097.1 or CDA28802.1 | -
rxn08124_c0: anhydrous-N-Acetylmuramyl-tetrapeptide amidase | 1,6-anhydrous-N-Acetylmuramyl-tetrapeptide + H2O <-> L-alanine-D-glutamate-meso-2,6-diaminoheptanedioate-D-alanine + 1,6-anhydrous-N-Acetylmuramate | cytosol | - | CDA30097.1 or CDA28802.1 | -
rxn08076_c0: N-Acetyl-D-glucosamine(anhydrous)N-Acetylmuramyl-tetrapeptide amidase | N-Acetyl-D-glucosamine(anhydrous)N-Acetylmuramyl-tetrapeptide + H2O <-> L-alanine-D-glutamate-meso-2,6-diaminoheptanedioate-D-alanine + N-Acetyl-D-glucosamine(anhydrous)N-Acetylmuramic acid | cytosol | - | CDA30097.1 or CDA28802.1 | -
rxn08847_c0: Lysophospholipase L2 (2-acylglycerophosphoglycerol, n-C14:1) | 2-Acyl-sn-glycero-3-phosphoglycerol tetradec-7-enoyl + H2O -> H+ + Glycerophosphoglycerol + tetradecenoate | cytosol | 3.1.1.5 | CDA30064.1 | -
rxn01103_c0: 3-Phospho-D-glyceroyl phosphate phosphohydrolase | H2O + 1,3-Bisphospho-D-glycerate -> Phosphate + H+ + 3-Phosphoglycerate | cytosol | 3.6.1.7 | CDA28108.1 | -
rxn10283_c0: isoheptadecanoyl-UDP-glucosyltransferase (monoglucosyl) | 1,2-Diisoheptadecanoyl-sn-glycerol + UDP-glucose <-> Monoglucosyl-1,2 diisoheptadecanoylglycerol + UDP | cytosol | - | CDA29442.1 | -
rxn10274_c0: isoheptadecanoyl-UDP-glucosyltransferase (diglucosyl) | UDP-glucose + Monoglucosyl-1,2 diisoheptadecanoylglycerol <-> UDP + Diglucosyl-1,2 diisoheptadecanoylglycerol | cytosol | - | CDA29442.1 | -
rxn10292_c0: isoheptadecanoyl-lipoteichoic acid synthesis (n=24), linked, unsubstituted | Diglucosyl-1,2 diisoheptadecanoylglycerol + 24 CDPglycerol <-> Isoheptadecanoyllipoteichoic acid (n=24), linked, unsubstituted + 24 CMP + 24 H+ | cytosol | 2.7.8.12 | CDA29377.1 or CDA29380.1 or CDA29379.1 | -
rxn08089_c0: 1-octadec-7-enoyl-sn-glycerol 3-phosphate O-acyltransferase (n-C18:1) | Octadecenoyl-ACP + H+ + 1-octadec-11-enoyl-sn-glycerol 3-phosphate -> 1,2-dioctadec-11-enoyl-sn-glycerol 3-phosphate + ACP | cytosol | 2.3.1.51 | CDA29470.1 or CDA28090.1 | -
rxn08312_c0: CDP-diacylglycerol synthetase (n-C18:1) | CTP + 1,2-dioctadec-11-enoyl-sn-glycerol 3-phosphate -> PPi + H+ + CDP-1,2-dioctadec-11-enoylglycerol | cytosol | 2.7.7.41 | CDA29096.1 | -
rxn05402_c0: 13-methyl-3-hydroxy-tetra-decanoyl-ACP hydro-lyase | 13-methyl-3-hydroxy-tetra-decanoyl-ACP <-> 13-methyl-trans-tetra-dec-2-enoyl-ACP + H2O | cytosol | 4.2.1.0 | CDA28541.1 | -
rxn10221_c0: anteisoheptadecanoyl-phosphatidate cytidylyltransferase | 1,2-dianteisoheptadecanoyl-sn-glycerol 3-phosphate + CTP -> CDP-1,2-dianteisoheptadecanoylglycerol + PPi + H+ | cytosol | 2.7.7.41 | CDA29096.1 | -
rxn07979_c0: 3-hydroxyacyl-[acyl-carrier-protein] dehydratase (n-C18:0) | R-3-Hydroxyoctadecanoyl-acyl-carrierprotein- <-> trans-octadec-2-enoyl-[acyl-carrier protein] + H2O | cytosol | 4.2.1.61 | CDA28541.1 | -
rxn05460_c0: 3-Oxooctodecanoyl-ACP:malonyl-[acyl-carrier-protein] C-acyltransferase (decarboxylating) | hexadecanoyl-acp + Malonyl-acyl-carrierprotein- -> CO2 + ACP + 3-Oxooctodecanoyl-ACP | cytosol | 2.3.1.0 | CDA28543.1 | -
rxn05461_c0: 3-Hydroxyoctodecanoyl-ACP:NADP+ oxidoreductase | 3-Oxooctodecanoyl-ACP + NADPH + H+ <-> 3-Hydroxyoctodecanoyl-ACP + NADP | cytosol | 1.1.1.0 | CDA28544.1 | -
rxn05462_c0: trans-Octodec-2-enoyl-ACP hydro-lyase | 3-Hydroxyoctodecanoyl-ACP <-> trans-Octodec-2-enoyl-ACP + H2O | cytosol | 4.2.1.0 | CDA28541.1 | -
rxn08793_c0: L-Lactate dehydrogenase (menaquinone) | Menaquinone 8 + L-Lactate -> Menaquinol 8 + Pyruvate | cytosol | 1.1.2.3 | CDA28237.1 | -
rxn05394_c0: 9-methyl-3-hydroxy-decanoyl-ACP hydro-lyase | 9-methyl-3-hydroxy-decanoyl-ACP <-> 9-methyl-trans-dec-2-enoyl-ACP + H2O | cytosol | 4.2.1.0 | CDA28541.1 | -
rxn00559_c0: D-mannose-6-phosphate aldose-ketose-isomerase | D-mannose-6-phosphate <-> D-fructose-6-phosphate | cytosol | 5.3.1.8 | CDA29820.1 | -
rxn00558_c0: D-glucose-6-phosphate aldose-ketose-isomerase | D-glucose-6-phosphate <-> D-fructose-6-phosphate | cytosol | 5.3.1.9 | CDA29364.1 | -
rxn08840_c0: Lysophospholipase L2 (2-acylglycerophosphoethanolamine, n-C14:1) | 2-Acyl-sn-glycero-3-phosphoethanolamine tetradec-7-enoyl + H2O -> H+ + Glycerophosphoethanolamine + tetradecenoate | cytosol | 3.1.1.5 | CDA30064.1 | -
rxn05247_c0: FACOAL140(ISO) | fa1 + ATP + CoA -> fa1coa + PPi + AMP | cytosol | 6.2.1.3 | CDA29779.1 | -
rxn08309_c0: CDP-diacylglycerol synthetase (n-C16:0) | 1,2-dihexadecanoyl-sn-glycerol 3-phosphate + CTP -> PPi + H+ + CDP-1,2-dihexadecanoylglycerol | cytosol | 2.7.7.41 | CDA29096.1 | -
rxn03892_c0: PPTT | Isopentenyldiphosphate + pendp -> PPi + H+ + all-trans-Hexaprenyl diphosphate | cytosol | 2.5.1.-, 2.5.1.33 | CDA28157.1 | -
rxn03891_c0: trans-hexaprenyltranstransferase | Isopentenyldiphosphate + all-trans-Hexaprenyl diphosphate -> all-trans-Heptaprenyl diphosphate + PPi + H+ | cytosol | 2.5.1.-, 2.5.1.30 | CDA28157.1 | -
rxn12008_c0: rxn12008 | Isopentenyldiphosphate + all-trans-Heptaprenyl diphosphate -> Farnesylfarnesylgeraniol + PPi + H+ | cytosol | 2.5.1.- | - | -
rxn06941_c0: rxn06941 | Isopentenyldiphosphate + Farnesylfarnesylgeraniol -> PPi + all-trans-Heptaprenyl diphosphate | cytosol | 2.5.1.11 | - | -
rxn05252_c0: FACOAL170(ISO) | fa11 + ATP + CoA -> fa11coa + PPi + AMP | cytosol | 6.2.1.3 | CDA29779.1 | -
rxn08808_c0: Lysophospholipase L1 (2-acylglycerophosphoethanolamine, n-C18:0) (periplasm) | H2O + H+ + L-2-Lysophosphatidylethanolamine -> Glycerophosphoethanolamine + ocdca | cytosol | 3.1.1.5 | CDA30064.1 | -
rxn10288_c0: isohexadecanoyl-UDP-glucosyltransferase (monoglucosyl) | 1,2-Diisohexadecanoyl-sn-glycerol + UDP-glucose <-> UDP + Monoglucosyl-1,2 diisohexadecanoylglycerol | cytosol | - | CDA29442.1 | -
rxn10279_c0: isohexadecanoyl-UDP-glucosyltransferase (diglucosyl) | Monoglucosyl-1,2 diisohexadecanoylglycerol + UDP-glucose <-> UDP + Diglucosyl-1,2 diisohexadecanoylglycerol | cytosol | - | CDA29442.1 | -
rxn10297_c0: isohexadecanoyl-lipoteichoic acid synthesis (n=24), linked, unsubstituted | 24 CDPglycerol + Diglucosyl-1,2 diisohexadecanoylglycerol <-> Isohexadecanoyllipoteichoic acid (n=24), linked, unsubstituted + 24 CMP + 24 H+ | cytosol | 2.7.8.12 | CDA29377.1 or CDA29380.1 or CDA29379.1 | -
rxn10280_c0: palmitoyl-UDP-glucosyltransferase (monoglucosyl) | 1,2-Diacyl-sn-glycerol dihexadecanoyl + UDP-glucose <-> UDP + Monoglucosyl-1,2 dipalmitoylglycerol | cytosol | - | CDA29442.1 | -
rxn10271_c0: palmitoyl-UDP-glucosyltransferase (diglucosyl) | Monoglucosyl-1,2 dipalmitoylglycerol + UDP-glucose <-> Diglucosyl-1,2 dipalmitoylglycerol + UDP | cytosol | - | CDA29442.1 | -
rxn10289_c0: palmitoyl-lipoteichoic acid synthesis (n=24), linked, unsubstituted | 24 CDPglycerol + Diglucosyl-1,2 dipalmitoylglycerol <-> Palmitoyllipoteichoic acid (n=24), linked, unsubstituted + 24 CMP + 24 H+ | cytosol | 2.7.8.12 | CDA29377.1 or CDA29380.1 or CDA29379.1 | -
rxn05249_c0: FACOAL150(ISO) | fa3 + ATP + CoA -> fa3coa + PPi + AMP | cytosol | 6.2.1.3 | CDA29779.1 | -
rxn10223_c0: isopentadecanoyl-phosphatidate cytidylyltransferase | 1,2-diisopentadecanoyl-sn-glycerol 3-phosphate + CTP -> PPi + H+ + CDP-1,2-diisopentadecanoylglycerol | cytosol | 2.7.7.41 | CDA29096.1 | -
rxn08819_c0: Lysophospholipase L2 (2-acylglycerophosphotidate, n-C14:1) | 2-tetradec-7-enoyl-sn-glycerol 3-phosphate + H2O -> 2 H+ + Glycerol-3-phosphate + tetradecenoate | cytosol | 3.1.1.5 | CDA30064.1 | -
rxn08898_c0: murein D,D-endopeptidase (murein4px4px4p) (periplasm) | three disacharide linked murein units (tetrapeptide crosslinked tetrapeptide (A2pm->D-ala) & tetrapeptide corsslinked tetrapeptide (A2pm->D-ala)) (middle of chain) + H2O <-> three disacharide linked murein units (tetrapeptide crosslinked tetrapeptide (A2pm->D-ala), one uncrosslinked tetrapaptide) (middle of chain) | cytosol | - | CDA28424.1 or CDA28990.1 or CDA28383.1 or CDA29408.1 or CDA28993.1 | -
rxn03409_c0: Undecaprenyl-diphospho-N-acetylmuramoyl-(N-acetylglucosamine)- | ATP + NH3 + Undecaprenyl-diphospho-N-acetylmuramoyl--N-acetylglucosamine-L-ala-D-glu-meso-2-6-diaminopimeloyl-D-ala-D-ala -> Undecaprenyl-diphospho-N-acetylmuramoyl-(N-acetylglucosamine)-L-alanyl-D-glutaminyl-meso-2,6-diaminopimeloyl-D-alanyl-D-alanine + ADP + Phosphate + H+ | cytosol | 6.3.1.2 | CDA28361.1 | -
rxn10192_c0: CDP-glycerol:poly(glycerophosphate) glycerophosphotransferase | N-Acetyl-beta-D-mannosaminyl-1,4-N-acetyl-D- glucosaminyldiphosphoundecaprenol + 45 CDPglycerol <-> 45 CMP + 45 H+ + Prenol-45n teichoic acid | cytosol | 2.7.8.12 | CDA29377.1 or CDA29380.1 or CDA29379.1 | -
rxn10193_c0: Poly(glycerol-phosphate) alpha-glucosyltransferase | 45 UDP-glucose + Prenol-45n teichoic acid -> 45 UDP + Prenol-45n teichoic acid-glucose substituted | cytosol | 2.4.1.52 | - | -
rxn10286_c0: isopentadecanoyl-UDP-glucosyltransferase (monoglucosyl) | 1,2-Diisopentadecanoyl-sn-glycerol + UDP-glucose <-> UDP + Monoglucosyl-1,2 diisopentadecanoylglycerol | cytosol | - | CDA29442.1 | -
rxn10277_c0: isopentadecanoyl-UDP-glucosyltransferase (diglucosyl) | Monoglucosyl-1,2 diisopentadecanoylglycerol + UDP-glucose <-> Diglucosyl-1,2 diisopentadecanoylglycerol + UDP | cytosol | - | CDA29442.1 | -
rxn10295_c0: isopentadecanoyl-lipoteichoic acid synthesis (n=24), linked, unsubstituted | 24 CDPglycerol + Diglucosyl-1,2 diisopentadecanoylglycerol <-> Isopentadecanoyllipoteichoic acid (n=24), linked, unsubstituted + 24 CMP + 24 H+ | cytosol | 2.7.8.12 | CDA29377.1 or CDA29380.1 or CDA29379.1 | -
rxn08942_c0: Maltodextrin phosphorylase (maltohexaose) | Phosphate + Maltohexaose <-> Glucose-1-phosphate + Maltopentaose | cytosol | - | CDA29646.1 or CDA28067.1 | -
rxn08941_c0: Maltodextrin phosphorylase (maltopentaose) | Maltopentaose + Phosphate <-> Glucose-1-phosphate + Maltotetraose | cytosol | - | CDA29646.1 or CDA28067.1 | -
rxn05740_c0: 1,4-alpha-glucan-branching enzyme | Phosphate + Glycogen <-> Glucose-1-phosphate + glycogen(n-1) | cytosol | - | CDA29646.1 or CDA28067.1 | -
rxn08615_c0: glycogen synthase (ADPGlc) | glycogen(n-1) + ADPglucose <-> Glycogen + ADP | cytosol | 2.4.1.21 | CDA29698.1 | -
rxn07977_c0: 3-hydroxyacyl-[acyl-carrier-protein] dehydratase (n-C14:1) | (R)-3-hydroxy-cis-myristol-7-eoyl-[acyl-carrier protein] <-> trans-3-cis-7-myristoleoyl-[acyl-carrier protein] + H2O | cytosol | 4.2.1.61 | CDA28541.1 | -
rxn10281_c0: myristoyl-UDP-glucosyltransferase (monoglucosyl) | 1,2-Diacyl-sn-glycerol ditetradecanoyl + UDP-glucose <-> UDP + Monoglucosyl-1,2 dimyristoylglycerol | cytosol | - | CDA29442.1 | -
rxn10272_c0: myristoyl-UDP-glucosyltransferase (diglucosyl) | Monoglucosyl-1,2 dimyristoylglycerol + UDP-glucose <-> UDP + Diglucosyl-1,2 dimyristoylglycerol | cytosol | - | CDA29442.1 | -
rxn10290_c0: myristoyl-lipoteichoic acid synthesis (n=24), linked, unsubstituted | Diglucosyl-1,2 dimyristoylglycerol + 24 CDPglycerol <-> Myristoyllipoteichoic acid (n=24), linked, unsubstituted + 24 CMP + 24 H+ | cytosol | 2.7.8.12 | CDA29377.1 or CDA29380.1 or CDA29379.1 | -
rxn08131_c0: 4-amino-2-methyl-5-phosphomethylpyrimidine synthetase | H2O + NAD + AIR <-> NADH + 2 Formate + 4 H+ + 4-Amino-5-phosphomethyl-2-methylpyrimidine | cytosol | - | CDA28930.1 | -
rxn10220_c0: isoheptadecanoyl-phosphatidate cytidylyltransferase | 1,2-diisoheptadecanoyl-sn-glycerol 3-phosphate + CTP -> PPi + H+ + CDP-1,2-diisoheptadecanoylglycerol | cytosol | 2.7.7.41 | CDA29096.1 | -
rxn00104_c0: polyphosphate kinase | ATP + PPi + H+ <-> ADP + Triphosphate | cytosol | 2.7.4.1 | CDA28071.1 | -
rxn10052_c0: adenylate kinase (Inorganic triphosphate) | AMP + Triphosphate <-> ADP + PPi | cytosol | - | CDA29196.1 | -
rxn42230_c0 | Reduced-Flavoproteins + 2 Cbi(II) + 2 ATP <-> Oxidized-Flavoproteins + 3 H+ + 2 Triphosphate + 2 Adenosyl cobinamide | cytosol | 2.5.1.17 | CDA29040.1 | -
rxn04132_c0: rxn04132 | 5-Hydroxyisourate + H2O -> CO2 + H+ + (R)-Allantoin | cytosol | - | - | -
rxn04133_c0: rxn04133 | H2O + 5-Hydroxyisourate -> Allantoin + CO2 + H+ | cytosol | - | - | -
rxn23589_c0: RXN-13329 | Glyoxalate + NH3 -> H2O + Iminoglycine | cytosol | - | - | -
rxn02898_c0: O-Succinylbenzoyl-CoA 1,4-dihydroxy-2-naphthoate-lyase | Succinylbenzoyl-CoA -> CoA + 1-4-Dihydroxy-2-naphthoate | cytosol | 4.1.3.36 | - | -
rxn10197_c0: TECA4S | 30 UDP-N-acetyl-D-galactosamine + H2O + 30 UDP-glucose -> 30 UDP + 30 H+ + 30 UMP + tcam | cytosol | - | - | -
rxn05229_c0: NCAIR synthetase and NCAIR mutase | ATP + H2CO3 + AIR -> ADP + Phosphate + H+ + 5'-Phosphoribosyl-4-carboxy-5-aminoimidazole | cytosol | - | - | -
rxn13647_c0: nitrite Reductase (Ubiquinole-8, periplasm) | Nitrite + 2 H+ + 3 Ubiquinol-8 -> 2 H2O + NH3 + 3 Ubiquinone-8 | cytosol | - | - | -
rxn08299_c0: diacylglycerol kinase (n-C18:0) | ATP + 1,2-Diacyl-sn-glycerol dioctadecanoyl -> ADP + 1,2-dioctadecanoyl-sn-glycerol 3-phosphate | cytosol | 2.7.1.107 | - | -
rxn08311_c0: CDP-diacylglycerol synthetase (n-C18:0) | 1,2-dioctadecanoyl-sn-glycerol 3-phosphate + CTP -> CDP-1,2-dioctadecanoylglycerol + PPi + H+ | cytosol | 2.7.7.41 | CDA29096.1 | -
rxn09210_c0: Phosphatidylserine syntase (n-C18:0) | L-Serine + CDP-1,2-dioctadecanoylglycerol -> CMP + 2 H+ + phosphatidylserine dioctadecanoyl | cytosol | 2.7.8.8 | - | -
rxn09202_c0: Phosphatidylserine decarboxylase (n-C18:0) | phosphatidylserine dioctadecanoyl + 2 H+ -> CO2 + phosphatidylethanolamine dioctadecanoyl | cytosol | 4.1.1.65 | - | -
rxn00137_c0: Adenosine 3',5'-bisphosphate 3'-phosphohydrolase | H2O + Adenosine 3-5-bisphosphate -> Phosphate + AMP | cytosol | 3.1.3.7 | - | -
rxn00399_c0: L-Arginine,NADPH:oxygen oxidoreductase (nitric-oxide-forming) | NADPH + 3 O2 + 2 L-Arginine -> 2 H2O + NADP + H+ + 2 Citrulline + 2 NO | cytosol | 1.14.13.39 | - | -
rxn03990_c0: nitric oxide, NAD(P)H2:oxygen oxidoreductase | 2 NO + NADH + 2 O2 -> 2 Nitrate + NAD + H+ | cytosol | 1.14.12.17 | - | -
rxn06672_c0: biotin-carboxyl-carrier-protein:carbon-dioxide ligase (ADP-forming) | H2CO3 + Holo-[carboxylase] + ATP -> Carboxybiotin-carboxyl-carrier protein + ADP + Phosphate + H+ | cytosol | 6.3.4.14 | CDA28542.1 and CDA28613.1 and CDA28540.1 | -
rxn06673_c0: Acetyl-CoA:carbon-dioxide ligase (ADP-forming) | Acetyl-CoA + Carboxybiotin-carboxyl-carrier protein -> Malonyl-CoA + Holo-[carboxylase] | cytosol | 6.4.1.2 | (CDA28997.1 or CDA28538.1) and (CDA28997.1 or CDA28539.1) | -